Pathway: Shigellosis - Salmonella enterica subsp. enterica serovar Typhi CT18
KEGG pathway sty05131
Organism: Salmonella enterica subsp. enterica serovar Typhi CT18 (Prokaryotes > Bacteria > Enterobacteria > Salmonella)
Projected from a reference pathway through KEGG orthologs, so not all of it need apply to this organism.
Class: Human Diseases > Infectious disease: bacterial

[Interactions and regulation (reference wiring, genes placed by orthology)]
sigD activates 1-Phosphatidyl-1D-myo-inositol 5-phosphate.

[Genes]
fliC (STY2167): flagellin [K02406]
ssaG (STY1714): pathogenicity island protein [K03221]
prgI (STY2994): pathogenicity 1 island effector protein [K03221]
bcfA (STY0024): major type 1 subunit fimbrin (pilin) [K07345]
bcfE (STY0030): major type 1 subunit fimbrin (pilin) [K07345]
staA (STY0207): major type 1 subunit fimbrin (pilin) [K07345]
stbA (STY0373): fimbrial protein [K07345]
fimA (STY0589): type-1 fimbrial protein subunit A [K07345]
stgA (STY3918): fimbrial subunit [K07345]
sthA (STY4944): major type 1 subunit fimbrin (pilin) [K07345]
sigD (STY1121): cell invasion protein [K13085; EC 3.1.3.78]
sipA (STY3005): pathogenicity island 1 effector protein [K13284]
sipB (STY3008): pathogenicity island 1 effector protein [K13285]
sipC (STY3007): pathogenicity island 1 effector protein [K13286]
sipD (STY3006): pathogenicity island 1 effector protein [K13287]
prgJ (STY2993): pathogenicity 1 island effector protein [K22487]
